One subsystem of Sco4, a genome-scale metabolic model of Streptomyces coelicolor A3(2): 2 reactions and 3 genes.

1. butanal:NAD+ oxidoreductase (CoA-acylating), EC 1.2.1.10, 1.2.1.57, 1.2.1.87
   CoA + NAD+ + butan-1-al <-> H+ + NADH + Butanoyl-CoA  (cytoplasm)
   Genes: SCP1.300 or SCP1.54c

2. Butanoate:CoA ligase (AMP-forming), EC 6.2.1.2
   CoA + ATP + butanoate <-> AMP + Diphosphate + Butanoyl-CoA  (cytoplasm)
   Genes: SCO6195

Genes: SCP1.300, SCP1.54c, SCO6195

Subsystem: Butanoate metabolism